# phospholipid biosynthesis (CL(19:0cycv8c/19:0cycv8c/14:0/18:1(9Z))) (PW001438)

Organism: Escherichia coli K-12 MG1655
Source: ECMDB

## Proteins
1-acyl-sn-glycerol-3-phosphate acyltransferase (plsC, b3018, P26647); Acyl carrier protein (acpP, b1094, P0A6A8); CDP-diacylglycerol--glycerol-3-phosphate 3-phosphatidyltransferase (pgsA, b1912, P0ABF8); CDP-diacylglycerol--serine O-phosphatidyltransferase (pssA, b2585, P23830); Cardiolipin synthase C (clsC, b1046, P75919); Glycerol-3-phosphate acyltransferase (plsB, b4041, P0A7A7); Glycerol-3-phosphate dehydrogenase [NAD(P)+] (gpsA, b3608, P0A6S7); Phosphatidate cytidylyltransferase (cdsA, b0175, P0ABG1); Phosphatidylglycerophosphatase A (pgpA, b0418, P18200); Phosphatidylglycerophosphatase B (pgpB, b1278, P0A924)

## Metabolites
CDP-DG(19:1(9Z)/18:1(9Z)); CL(19:0cycv8c/19:0cycv8c/14:0/18:1(9Z)); Carbon dioxide; Coenzyme A; Cytidine monophosphate; Cytidine triphosphate; DG(19:1(9Z)/18:1(9Z)/0:0); Dihydroxyacetone phosphate; Ethanolamine; Glycerol 3-phosphate; Hydrogen ion; L-Serine; LPA(18:1(9Z)/0:0); NADP; NADPH; Octadecenoyl-CoA (N-C18:1CoA); PE(19:iso/19:iso); PG(14:0/18:1(11Z)); PGP(14:0/18:1(11Z)); PGP(18:1(9Z)/18:1(9Z)); PS(19:iso/18:1(9Z)); PS(19:iso/19:iso); Phosphate; Pyrophosphate; Stearoyl-CoA; Water

## Reactions of these enzymes among the pathway's metabolites
1. Dihydroxyacetone phosphate + Hydrogen Ion + NADPH => NADP + Glycerol 3-phosphate; enzyme: Glycerol-3-phosphate dehydrogenase [NAD(P)+] (gpsA)
2. DG(19:1(9Z)/18:1(9Z)/0:0) + Hydrogen Ion + Cytidine triphosphate => Pyrophosphate + CDP-DG(19:1(9Z)/18:1(9Z)); enzyme: Phosphatidate cytidylyltransferase (cdsA)
3. CDP-DG(19:1(9Z)/18:1(9Z)) + Glycerol 3-phosphate => Hydrogen Ion + Cytidine monophosphate + PGP(18:1(9Z)/18:1(9Z)); enzyme: CDP-diacylglycerol--glycerol-3-phosphate 3-phosphatidyltransferase (pgsA)
4. 2 PGP(14:0/18:1(11Z)) + Water => 2 PG(14:0/18:1(11Z)) + Phosphate; enzyme: Phosphatidylglycerophosphatase A (pgpA), Phosphatidylglycerophosphatase B (pgpB)